One subsystem of The Consensus Genome-Scale Metabolic Model of Yeast (hongzhonglu/digital_cell_course), a genome-scale metabolic model of Saccharomyces cerevisiae S288C: 6 reactions.

reaction | equation | compartment | EC | gene rule | PMID
H2O transport, cytoplasm-Golgi membrane | H2O [cytoplasm] <-> H2O [Golgi membrane] | several | - | - | -
phosphate transport, cytoplasm-Golgi membrane | phosphate [cytoplasm] <-> phosphate [Golgi membrane] | several | - | - | -
H+ transport, cytoplasm-Golgi membrane | H+ [cytoplasm] <-> H+ [Golgi membrane] | several | - | - | -
carbon dioxide transport, cytoplasm-Golgi membrane | CO2 [cytoplasm] <-> CO2 [Golgi membrane] | several | - | - | -
ATP transport, cytoplasm-Golgi membrane | ATP [cytoplasm] <-> ATP [Golgi membrane] | several | - | - | -
ADP transport, cytoplasm-Golgi membrane | ADP [cytoplasm] <-> ADP [Golgi membrane] | several | - | - | -

Subsystem: Transport [c, gm]